Organism: Mus musculus
Category: Metabolite Pathway / Metabolic
Propagated by homology from SMP0017378

Description:
A triglyceride (TG, triacylglycerol, TAG, or triacylglyceride) is an ester derived from glycerol and three fatty acids. Triglycerides are the main constituents of body fat in humans and other animals, as well as vegetable fat. They are also present in the blood to enable the bidirectional transference of adipose fat and blood glucose from the liver, and are a major component of human skin oils (Wikipedia). De novo biosynthesis of triglycerides is also known as the phosphatidic acid pathway, and it is mainly associated with the liver and adipose tissue. All membrane-localized enzymes are coloured dark green in the image. First, dihydroxyacetone phosphate (or glycerone phosphate) from glycolysis is used by the cytosolic enzyme glycerol-3-phosphate dehydrogenase [NAD(+)] to synthesize sn-glycerol 3-phosphate. Second, the mitochondrial outer membrane enzyme glycerol-3-phosphate acyltransferase esterifies an acyl-group to the sn-1 position of sn-glycerol 3-phosphate to form 1-acyl-sn-glycerol 3-phosphate (lysophosphatidic acid or LPA). The next three steps are localized to the endoplasmic reticulum membrane. The enzyme 1-acyl-sn-glycerol-3-phosphate acyltransferase converts LPA into phosphatidic acid (1,2-diacyl-sn-glycerol 3-phosphate) by esterifying an acyl-group to the sn-2 position of the glycerol backbone. Next, magnesium-dependent phosphatidate phosphatase catalyzes the conversion of phosphatidic acid into diacylglycerol. Last, the enzyme diacylglycerol O-acyltransferase synthesizes triacylglycerol from diacylglycerol and a fatty acyl-CoA.

Steps:
1. NADH + Dihydroxyacetone phosphate + Hydrogen Ion => NAD + Glycerol 3-phosphate; catalyst: Glycerol-3-phosphate dehydrogenase [NAD(+)], cytoplasmic (Gpd1)
2. Pentadecanoyl-CoA + Glycerol 3-phosphate => Coenzyme A + LPA(15:0/0:0); catalyst: Glycerol-3-phosphate acyltransferase 1, mitochondrial (Gpam)
3. Transport: LPA(15:0/0:0) [Mitochondrial Outer Membrane] => LPA(15:0/0:0) [Endoplasmic Reticulum Membrane]
4. Arachidonyl-CoA + LPA(15:0/0:0) => Coenzyme A + PA(15:0/20:4(5Z,8Z,11Z,14Z)); catalyst: 1-acyl-sn-glycerol-3-phosphate acyltransferase beta (Agpat2)
5. Water + PA(15:0/20:4(5Z,8Z,11Z,14Z)) => DG(15:0/20:4(5Z,8Z,11Z,14Z)/0:0) + Phosphate; catalyst: Phosphatidate phosphatase LPIN1 (Lpin1)
6. Clupanodonoyl-CoA + DG(15:0/20:4(5Z,8Z,11Z,14Z)/0:0) => TG(15:0/20:4(5Z,8Z,11Z,14Z)/22:5(7Z,10Z,13Z,16Z,19Z)) + Coenzyme A; catalyst: Diacylglycerol O-acyltransferase 1 (Dgat1)

Linked pathways:
Glycolysis via Dihydroxyacetone phosphate

Proteins:
Diacylglycerol O-acyltransferase 1 (Dgat1, Q9Z2A7); Glycerol-3-phosphate acyltransferase 1, mitochondrial (Gpam, Q61586); Phosphatidate phosphatase LPIN1 (Lpin1, Q91ZP3); 1-acyl-sn-glycerol-3-phosphate acyltransferase beta (Agpat2, Q8K3K7); Glycerol-3-phosphate dehydrogenase [NAD(+)], cytoplasmic (Gpd1, P13707)

Metabolites:
Arachidonyl-CoA; Clupanodonoyl-CoA; Coenzyme A; DG(15:0/20:4(5Z,8Z,11Z,14Z)/0:0); Dihydroxyacetone phosphate; Glycerol 3-phosphate; Hydrogen Ion; LPA(15:0/0:0); NAD; NADH; PA(15:0/20:4(5Z,8Z,11Z,14Z)); Pentadecanoyl-CoA; Phosphate; TG(15:0/20:4(5Z,8Z,11Z,14Z)/22:5(7Z,10Z,13Z,16Z,19Z)); Water

References:
PMID 8944226, PMID 3027100, PMID 3755721, PMID 3015943, PMID 11792863, PMID 11138012, PMID 16141072

Pathway: De Novo Triacylglycerol Biosynthesis TG(15:0/20:4(5Z,8Z,11Z,14Z)/22:5(7Z,10Z,13Z,16Z,19Z)) (SMP0065052, PW066062)